One subsystem of SRR9206235.asm1 (Gibbons-Lab/2021_microbiome_course_data), a genome-scale metabolic model of an organism or community that the file does not name: 10 reactions and 6 genes.
The model file names no subsystems; reactions are grouped by the subsystem or pathway that their identifiers have in BiGG, VMH, KEGG or MetaCyc, so a group may be only a fragment of its pathway.

- L-Arginine [extracellular space] + ATP [cytosol] + H2O [cytosol] => ADP [cytosol] + L-Arginine [cytosol] + H+ [cytosol] + Phosphate [cytosol]. L-arginine transport via ABC system (EC 3.6.3.21), encoded by k141_19_20 or k141_68_12 or k141_75_15 or k141_80_80.
- L-Asparagine [extracellular space] + ATP [cytosol] + H2O [cytosol] => ADP [cytosol] + L-Asparagine [cytosol] + H+ [cytosol] + Phosphate [cytosol]. L-asparagine transport via ABC system, encoded by k141_19_20 or k141_68_12 or k141_80_80.
- ATP [cytosol] + Glycine [extracellular space] + H2O [cytosol] => ADP [cytosol] + Glycine [cytosol] + H+ [cytosol] + Phosphate [cytosol]. Glycine transport via ABC system, encoded by k141_19_20 or k141_68_12 or k141_80_80.
- ATP [cytosol] + H2O [cytosol] + L-Lysine [extracellular space] => ADP [cytosol] + H+ [cytosol] + L-Lysine [cytosol] + Phosphate [cytosol]. L-lysine transport via ABC system (EC 3.6.3.21), encoded by k141_19_20 or k141_68_12 or k141_80_80.
- ATP [cytosol] + H2O [cytosol] + Sodium [extracellular space] => ADP [cytosol] + H+ [cytosol] + Sodium [cytosol] + Phosphate [cytosol]. NAabc, encoded by k141_26_140.
- ATP [cytosol] + H2O [cytosol] + L-Phenylalanine [extracellular space] => ADP [cytosol] + H+ [cytosol] + L-Phenylalanine [cytosol] + Phosphate [cytosol]. PHEabc, encoded by k141_19_20 or k141_68_12 or k141_80_80.
- ATP [cytosol] + H2O [cytosol] + L-Serine [extracellular space] => ADP [cytosol] + H+ [cytosol] + Phosphate [cytosol] + L-Serine [cytosol]. L-serine transport via ABC system, encoded by k141_19_20 or k141_68_12 or k141_80_80.
- ATP [cytosol] + H2O [cytosol] + L-Threonine [extracellular space] => ADP [cytosol] + H+ [cytosol] + Phosphate [cytosol] + L-Threonine [cytosol]. L-threonine transport via ABC system, encoded by k141_19_20 or k141_68_10 or k141_68_12 or k141_80_80.
- ATP [cytosol] + H2O [cytosol] + L-Tryptophan [extracellular space] => ADP [cytosol] + H+ [cytosol] + Phosphate [cytosol] + L-Tryptophan [cytosol]. TRPabc, encoded by k141_19_20 or k141_68_12 or k141_80_80.
- ATP [cytosol] + H2O [cytosol] + L-Tyrosine [extracellular space] => ADP [cytosol] + H+ [cytosol] + Phosphate [cytosol] + L-Tyrosine [cytosol]. TYRabc, encoded by k141_19_20 or k141_68_12 or k141_80_80.

Genes: k141_19_20, k141_68_12, k141_75_15, k141_80_80, k141_26_140, k141_68_10

Subsystem: ATP-driven transport